AGORA2 Helicobacter pylori NQ4053: Methane metabolism
Organism: Helicobacter pylori NQ4053
3 reactions and 2 genes.
Reactions are grouped by the subsystem they have in other AGORA2 strains.

- alpha,beta-Dihydroxyethyl-ThDP + formaldehyde <=> glycerone + H+ + Thiamine diphosphate in the cytoplasm. alpha,beta-Dihydroxyethyl-TPP:formaldehyde glycolaldehydetransferase, encoded by WP_001874670.1.
- formaldehyde + D-xylulose 5-phosphate(2-) <=> glycerone + Glyceraldehyde 3-phosphate in the cytoplasm. D-Xylulose-5-phosphate:formaldehyde glycolaldehydetransferase, encoded by WP_001874670.1.
- 5,10-Methylenetetrahydromethanopterin + NADP+ <=> 5,10-Methenyl-5,6,7,8-tetrahydromethanopterin + NADPH in the cytoplasm. 5,10-Methylenetetrahydromethanopterin: NADP+ Oxidoreductase, encoded by WP_001169299.1.

Genes: WP_001874670.1, WP_001169299.1